Glyoxylate and dicarboxylate metabolism in Pseudomonas aeruginosa 213BR
Subsystem of AGORA2 Pseudomonas aeruginosa 213BR, a genome-scale metabolic model of Pseudomonas aeruginosa 213BR, version 2.01. It holds 18 reactions and 53 genes.
Reactions are grouped by the subsystem they have in other AGORA2 strains.

1. N,N-Dimethylformamide amidohydrolase
   DMF|N,N-Dimethylmethanamide|N,N-Dimethylformamide + H2O <=> Dimethylamine + Formate  (cytoplasm)
   Genes: IAK_RS0102270

2. Formate Dehydrogenase, EC 1.2.1.2
   Formate + NAD+ => CO2 + NADH  (cytoplasm)
   Genes: IAK_RS0127455 or IAK_RS0127470 or IAK_RS0127465 or IAK_RS0127460 or IAK_RS0129405 or IAK_RS0129400
   Rhea 15988; KEGG R00519; MetaNetX MNXR99475

3. formamidase, EC 3.5.1.49
   Formamide + H2O => Formate + Ammonium  (cytoplasm)

4. Glycoaldehyde:CO2 ligase, EC 4.1.1.40
   CO2 + glycolaldehyde => H+ + 3-hydroxypyruvate  (cytoplasm)
   Genes: IAK_RS0125130 or WP_003084072.1 or IAK_RS0101180
   MetaNetX MNXR3013

5. hydroxypyruvate isomerase, EC 5.3.1.22
   3-hydroxypyruvate <=> 2-Hydroxy-3-oxopropanoate  (cytoplasm)
   Genes: IAK_RS0108055 or IAK_RS0102805 or WP_003087181.1
   MetaNetX MNXR3014

6. tartronate semialdehyde reductase irreversible
   2-Hydroxy-3-oxopropanoate + H+ + NADH => D-glycerate + NAD+  (cytoplasm)
   Genes: IAK_RS0119225 or IAK_RS0108435 or WP_003087180.1 or IAK_RS0108050 or IAK_RS0108435 or IAK_RS0119225 or IAK_RS0108050 or WP_003087180.1

7. Glycerate Kinase, EC 2.7.1.165, 2.7.1.31
   ATP + D-glycerate => D-Glycerate 2-phosphate + ADP + H+  (cytoplasm)
   Genes: IAK_RS0131130
   KEGG R08572; MetaNetX MNXR100329

8. tartronate semialdehyde reductase, NADP, EC 1.1.1.60
   2-Hydroxy-3-oxopropanoate + H+ + NADPH <=> D-glycerate + NADP+  (cytoplasm)
   Genes: IAK_RS0108050 or WP_003087180.1 or IAK_RS0108435 or IAK_RS0119225 or IAK_RS0108435 or IAK_RS0119225 or WP_003087180.1 or IAK_RS0108050
   MetaNetX MNXR6034

9. Glyoxylate synthase, reversible, EC 2.3.3.9
   CoA + H+ + L-malate <=> Acetyl-CoA + glyoxylate + H2O  (cytoplasm)
   Genes: 1051004.3.506_45.peg
   MetaNetX MNXR3388

10. glyoxalate carboligase, EC 4.1.1.47
   2 glyoxylate + H+ => 2-Hydroxy-3-oxopropanoate + CO2  (cytoplasm)
   Genes: IAK_RS0108060 or WP_003087182.1
   MetaNetX MNXR2736

11. Glyoxylate Oxidase
   glyoxylate + H2O + NAD+ => 2 H+ + NADH + oxalate(2-)  (cytoplasm)
   Genes: WP_003117412.1 or IAK_RS0123585 or WP_019726221.1 or WP_003123478.1 or WP_003113043.1 or WP_019726029.1 or WP_003083788.1 or WP_003120440.1 or WP_003107137.1 or IAK_RS0101115 or IAK_RS0110600 or WP_003118247.1 or WP_003112672.1 or WP_003160203.1 or WP_003098285.1 or IAK_RS0122740 or WP_003086325.1 or IAK_RS0107645 or WP_003101377.1 or IAK_RS0101875 or IAK_RS0130075
   MetaNetX MNXR100304

12. Glycolate dehydrogenase (NAD), EC 1.1.1.26
   glyoxylate + H+ + NADH => glycolate + NAD+  (cytoplasm)
   Genes: (IAK_RS0122110 and IAK_RS0122110) or IAK_RS0122110 or WP_016264172.1 or IAK_RS0126455
   MetaNetX MNXR2759

13. Glycolate oxidase, EC 1.1.3.15
   glycolate + O2 => glyoxylate + Hydrogen peroxide  (cytoplasm)
   Genes: WP_003114372.1 or (unknown gene and IAK_RS0130290)
   Rhea 25314; KEGG R00475; MetaNetX MNXR100338

14. Glycolate Dehydrogenase (NADP), EC 1.1.1.79
   glyoxylate + H+ + NADPH => glycolate + NADP+  (cytoplasm)
   Genes: IAK_RS0122110 and IAK_RS0122110
   Rhea 10995; KEGG R00465; MetaNetX MNXR100332

15. Glycolate oxidase, EC 1.1.3.15
   glycolate + Ubiquinone-8 => glyoxylate + Ubiquinol-8  (cytoplasm)
   Genes: IAK_RS0130290 and IAK_RS0130285 and IAK_RS0130280
   MetaNetX MNXR55600

16. Glycolate oxidase, EC 1.1.3.15
   glycolate + Menaquinone 8 => glyoxylate + Menaquinol 8  (cytoplasm)
   Genes: IAK_RS0130280 and IAK_RS0130290 and IAK_RS0130285
   MetaNetX MNXR69173

17. Glycolate oxidase, EC 1.1.3.15
   2-Demethylmenaquinone 8 + glycolate => 2-Demethylmenaquinol 8 + glyoxylate  (cytoplasm)
   Genes: IAK_RS0130285 and IAK_RS0130290 and IAK_RS0130280
   MetaNetX MNXR69174

18. Phosphoglycolate Phosphatase, EC 3.1.3.18
   2-phosphonatoglycolate(3-) + H2O => glycolate + phosphate  (cytoplasm)
   Genes: WP_003113205.1 or WP_015649180.1 or IAK_RS0103135 or IAK_RS0100380
   MetaNetX MNXR4193

Genes: IAK_RS0102270, IAK_RS0127455, IAK_RS0127470, IAK_RS0127465, IAK_RS0127460, IAK_RS0129405, IAK_RS0129400, IAK_RS0125130, WP_003084072.1, IAK_RS0101180, IAK_RS0108060, WP_003087182.1, WP_003117412.1, IAK_RS0123585, WP_019726221.1, WP_003123478.1, WP_003113043.1, WP_019726029.1, WP_003083788.1, WP_003120440.1, WP_003107137.1, IAK_RS0101115, IAK_RS0110600, WP_003118247.1, WP_003112672.1, WP_003160203.1, WP_003098285.1, IAK_RS0122740, WP_003086325.1, IAK_RS0107645, WP_003101377.1, IAK_RS0101875, IAK_RS0130075, 1051004.3.506_45.peg, IAK_RS0131130, IAK_RS0122110, WP_016264172.1, IAK_RS0126455, WP_003114372.1, IAK_RS0130290, IAK_RS0130285, IAK_RS0130280, IAK_RS0108055, IAK_RS0102805, WP_003087181.1, WP_003113205.1, WP_015649180.1, IAK_RS0103135, IAK_RS0100380, IAK_RS0119225, IAK_RS0108435, WP_003087180.1, IAK_RS0108050